A KEGG organism pathway
Organism: Pseudoalteromonas sp. MM1 (Prokaryotes > Bacteria > other Gammaproteobacteria > Pseudoalteromonas)
Genes are placed on KEGG's reference pathway by orthology. The organism may not use every step.

Interactions and regulation (reference wiring, genes placed by orthology):
  Key: -> activation, -| inhibition, => induced expression, =| repressed expression, --- binding, -+- dissociation, ..> indirect effect, -/- lost interaction, ... state change.
  cheA/PspMM1_30540 [cheA] -> cheY_1 group (cheY_1, cheY_2, cheY_3, PspMM1_15940 [cheY], PspMM1_33060 [cheY], PspMM1_35690 [cheY]); cheB/cheB1; PspMM1_23690 [cheV] (phosphorylation)
  cheB/cheB1 -> pctA group (pctA, PspMM1_03110 [mcp], PspMM1_05190 [mcp], PspMM1_07410 [mcp], PspMM1_08580 [mcp], PspMM1_09160 [mcp], PspMM1_09660 [mcp], PspMM1_09920 [mcp], PspMM1_24330 [mcp], PspMM1_26690 [mcp], PspMM1_27930 [mcp], PspMM1_30520 [mcp], PspMM1_32660 [mcp], PspMM1_32980 [mcp], PspMM1_33250 [mcp], PspMM1_34930 [mcp]); PspMM1_10080 [aer] (demethylation, inhibition)
  PspMM1_10080 [aer] -> the complex of cheW-2/PspMM1_23200 [cheW]/PspMM1_30530 [cheW] + cheA/PspMM1_30540 [cheA]
  pctA group -> the complex of cheW-2/PspMM1_23200 [cheW]/PspMM1_30530 [cheW] + cheA/PspMM1_30540 [cheA]
  cheY_1 group ..> the complex of fliN + fliM + fliG
  the complex of fliN + fliM + fliG ..> the complex of motC/PspMM1_07660 [motA] + pomB/PspMM1_23220 [motB]
  cheD1 -> pctA group; PspMM1_10080 [aer]
  cheR/cheR3 -> pctA group; PspMM1_10080 [aer] (methylation, inhibition)
  cheZ -| cheY_1 group (dephosphorylation)
  PspMM1_05050 [cheX] -| cheY_1 group (dephosphorylation)
  fliN -| cheY_1 group (dephosphorylation)
  D-Ribose -> PspMM1_26300 [rbsB]

Genes:
  PspMM1_03110: methyl-accepting chemotaxis protein [K03406]
  PspMM1_05190: methyl-accepting chemotaxis protein [K03406]
  PspMM1_07410: methyl-accepting chemotaxis protein [K03406]
  PspMM1_08580: hypothetical protein [K03406]
  PspMM1_09160: methyl-accepting chemotaxis protein [K03406]
  PspMM1_09660: energy taxis-modulating methyl-accepting chemotaxis protein with Cache_1 sensory domain [K03406]
  PspMM1_09920: hypothetical protein [K03406]
  PspMM1_24330: chemotaxis protein [K03406]
  PspMM1_26690: hypothetical protein [K03406]
  PspMM1_27930: methyl-accepting chemotaxis protein [K03406]
  PspMM1_30520: hypothetical protein [K03406]
  PspMM1_32660: methyl-accepting chemotaxis protein [K03406]
  PspMM1_32980: chemotaxis protein [K03406]
  PspMM1_33250: methyl-accepting chemotaxis protein [K03406]
  PspMM1_34930: methyl-accepting chemotaxis protein [K03406]
  pctA (PspMM1_37550): methyl-accepting chemotaxis protein PctA [K03406]
  PspMM1_10080: aerotaxis receptor Aer [K03776]
  PspMM1_26300: sugar ABC transporter substrate-binding protein [K10439]
  cheA (PspMM1_23250): chemotaxis protein CheA [K03407; EC 2.7.13.3]
  PspMM1_30540: chemotaxis protein CheA [K03407; EC 2.7.13.3]
  cheW-2 (PspMM1_23190): chemotaxis protein CheW [K03408]
  PspMM1_23200: chemotaxis protein W [K03408]
  PspMM1_30530: chemotaxis protein CheW [K03408]
  PspMM1_15940: hypothetical protein [K03413]
  cheY_1 (PspMM1_22790): two-component system response regulator [K03413]
  cheY_2 (PspMM1_23270): response regulator [K03413]
  cheY_3 (PspMM1_30550): Fis family transcriptional regulator [K03413]
  PspMM1_33060: response regulator [K03413]
  PspMM1_35690: response regulator [K03413]
  cheZ (PspMM1_23260): protein phosphatase CheZ [K03414]
  PspMM1_05050: chemotaxis protein CheX [K03409]
  cheB (PspMM1_23240): chemotaxis response regulator protein-glutamate methylesterase of group 1 operon [K03412; EC 3.1.1.61, 3.5.1.44]
  cheB1 (PspMM1_30490): chemotaxis response regulator protein-glutamate methylesterase of group 1 operon [K03412; EC 3.1.1.61, 3.5.1.44]
  PspMM1_23690: chemotaxis protein CheW [K03415]
  cheD1 (PspMM1_30500): putative chemoreceptor glutamine deamidase CheD 1 [K03411; EC 3.5.1.44]
  cheR (PspMM1_23680): chemotaxis protein CheR [K00575; EC 2.1.1.80]
  cheR3 (PspMM1_30510): chemotaxis protein methyltransferase 3 [K00575; EC 2.1.1.80]
  fliG (PspMM1_23440): flagellar motor switch protein FliG [K02410]
  fliM (PspMM1_23380): flagellar motor switch protein FliM [K02416]
  fliN (PspMM1_23370): flagellar motor switch protein FliN [K02417]
  PspMM1_07660: flagellar motor protein PomA [K02556]
  motC (PspMM1_23230): flagellar motor protein [K02556]
  pomB (PspMM1_07670): flagellar motor protein MotB [K02557]
  PspMM1_23220: cell envelope biogenesis protein OmpA [K02557]

Name of this pathway: Bacterial chemotaxis - Pseudoalteromonas sp. MM1
KEGG pathway psmm02030
Class: Cellular Processes > Cell motility
